Organism: Escherichia coli
Category: Metabolic

Reactions among these elements:
1. Dihydroxyacetone phosphate + Hydrogen Ion + NADPH => NADP + Glycerol 3-phosphate; enzyme: glycerol-3-phosphate dehydrogenase (aerobic) (gpsA)
2. CDP-DG(14:1(11Z)/16:0) + Glycerol 3-phosphate => PGP(14:1(11Z)/16:0) + Hydrogen Ion + Cytidine monophosphate; enzyme: CDP-diacylglycerol--glycerol-3-phosphate 3-phosphatidyltransferase

Proteins:
Glycerol-3-phosphate dehydrogenase [NAD(P)+] (gpsA, P0A6S7); Glycerol-3-phosphate acyltransferase (plsB, P0A7A7); 1-acyl-sn-glycerol-3-phosphate acyltransferase (plsC, P26647); Phosphatidate cytidylyltransferase (cdsA, P0ABG1); CDP-diacylglycerol--serine O-phosphatidyltransferase (pssA, P23830); Phosphatidylserine decarboxylase proenzyme (psd, P0A8K1); CDP-diacylglycerol--glycerol-3-phosphate 3-phosphatidyltransferase (pgsA, P0ABF8); Phosphatidylglycerophosphatase B (pgpB, P0A924); Phosphatidylglycerophosphatase A (pgpA, P18200); Cardiolipin synthase C (clsC, P75919)

Metabolites:
Carbon dioxide; CDP-DG(14:1(11Z)/16:0); Coenzyme A; Cytidine monophosphate; Cytidine triphosphate; DG(14:1(11Z)/16:0/0:0); Dihydroxyacetone phosphate; Ethanolamine; Glycerol 3-phosphate; Hydrogen Ion; L-Serine; LysoPA(14:1(11Z)/0:0); NADP; NADPH; PE(14:1(11Z)/16:0); PG(14:1(11Z)/16:0); PGP(14:1(11Z)/16:0); Phosphate; PS(14:1(11Z)/16:0); Pyrophosphate; Water

Description:
Phospholipids are membrane components in E. coli. The major phospholipids of E. coli are phosphatidylethanolamine, phosphatidylglycerol and cardiolipin. All phospholipids contain sn-glycerol-3-phosphate esterified with fatty acids at the sn-1 and sn-2 positions. The reaction starts from a glycerone phosphate (dihydroxyacetone phosphate) produced in glycolysis. The glycerone phosphate is transformed to a sn-glycerol 3-phosphate (glycerol 3 phosphate) by NADPH driven glycerol-3-phosphate dehydrogenase. Sn-glycerol 3-phosphate is transformed to a 1-acyl-sn-glycerol 3-phosphate(1-oleyl-2-lyso-phosphatidate , 1-palmitoylglycerol 3-phosphate , 1-stearoyl-sn-glycerol 3-phosphate). This can be achieve by a sn-glycerol-3-phosphate 1-0-acyltransferase that interacts either with a long-chain acyl-CoA or with an acyl-[acp]. The 1-acyl-sn-glycerol 3-phosphate is transformed into a 1,2-diacyl-sn-glycerol 3-phosphate through a 1-acylglycerol-3-phosphate O-acyltransferase. This compound is then converted into a CPD-diacylglycerol through a CTP (phosphatidate cytididyltransferase. CPD-diacylglycerol can be transformed either to a L-1-phosphatidylserine or a L-1-phosphatidylglycerol-phosphate through a phosphatidylserine synthase or a phosphatidylglycerophosphate synthase respectively. The L-1-phosphatidylserine transforms into L-1-phosphatidylethanolamine through a phosphatidylserine decarboxylase, o the other hand L-1-phosphatidylglycerol-phosphate gets transformed into a L-1-phosphatidyl-glycerol through a phosphatidylglycerophosphatase. These 2 products combines produce a cardiolipin and a ethanolamine. The L-1 phosphatidyl-glycerol can also interact with cardiolipin synthase resulting in a glycerol and a cardiolipin.

References:
PMID 26443744

Pathway: Phospholipid Biosynthesis CL(14:1(11Z)/16:0/16:1(9Z)/22:1(9Z)) (PW759258)